One subsystem of Roseobacter-litoralis-strain-B14 (27410/27410-2020-group-project-group11_-roseobacter), a genome-scale metabolic model of Roseobacter litoralis: 4 reactions and 4 genes.
The model file names no subsystems; reactions are grouped by the subsystem or pathway that their identifiers have in BiGG, VMH, KEGG or MetaCyc, so a group may be only a fragment of its pathway.

reaction | equation | compartment | EC | gene rule | PMID
Glycine C acetyltransferase  irreversible | L-2-Amino-3-oxobutanoate + Coenzyme A → Acetyl-CoA + Glycine | cytosol | 2.3.1.37 | WP_187431710.1 | -
HSDx | L-Homoserine + Nicotinamide adenine dinucleotide ⇌ L-Aspartate 4-semialdehyde + H+ + Nicotinamide adenine dinucleotide - reduced | cytosol | 1.1.1.3 | WP_187428620.1 | -
L-allo-Threonine Aldolase | L-Allo-threonine → Acetaldehyde + Glycine | cytosol | 4.1.2.5 | WP_187428005.1 or WP_187428294.1 | -
Threonine aldolase | L-Threonine → Acetaldehyde + Glycine | cytosol | 4.1.2.5 | WP_187428005.1 or WP_187428294.1 | -

Subsystem: Glycine, serine, alanine, and threonine metabolism